Reactions with no subsystem in an organism or community that the file does not name
Subsystem of SRR9275516.asm1 (Gibbons-Lab/2021_microbiome_course_data), a genome-scale metabolic model of an organism or community that the file does not name. It holds 41 reactions and 25 genes.

- NADH + Phenylacetaldehyde ⇌ NAD+ + Phenylethyl alcohol in the cytosol. Aryl alcohol dehydrogenase, encoded by k141_22_316.
- 5-amino-1-(5-phospho-D-ribosyl)imidazole + ATP + CO2 + H2O → 5-Carboxyamino-1-(5-phospho-D-ribosyl)imidazole + ADP + 2 H+ + Phosphate in the cytosol. Phosphoribosylaminoimidazole carboxylase, encoded by k141_22_520.
- 5-Carboxyamino-1-(5-phospho-D-ribosyl)imidazole → 5-amino-1-(5-phospho-D-ribosyl)imidazole-4-carboxylate in the cytosol. Phosphoribosylaminoimidazole carboxymutase, encoded by k141_22_519.
- Ethanol + Pyrroloquinoline-quinone → Acetaldehyde + Reduced pyrroloquinoline-quinone in the periplasm. Alcohol dehydrogenase  forward rxn  ethanol   acetaldehyde, no gene assigned.
- Chorismate + Ammonia → Anthranilate + H2O + Pyruvate in the cytosol. Anthranilate synthase (NH3), encoded by k141_22_46 and k141_22_812.
- 2 H+ + Pyruvate + Thiamine diphosphate → 2-(alpha-Hydroxyethyl)thiamine diphosphate + CO2 in the cytosol. Pyruvate acetaldehydetransferase (decarboxylating), encoded by k141_22_222 and k141_22_223.
- 2-(alpha-Hydroxyethyl)thiamine diphosphate + 2-Oxobutanoate → (S)-2-Aceto-2-hydroxybutanoate + H+ + Thiamine diphosphate in the cytosol. 2-aceto-2-hydroxybutanoate synthase, encoded by k141_22_222 and k141_22_223.
- 2-(alpha-Hydroxyethyl)thiamine diphosphate ⇌ Acetaldehyde + Thiamine diphosphate in the cytosol. PDC, no gene assigned.
- 0.000223 10-Formyltetrahydrofolate + 0.513689 L-Alanine + 0.000223 S-Adenosyl-L-methionine + 0.295792 L-Arginine + 0.241055 L-Asparagine + 0.241055 L-Aspartate + 54.1248 ATP + 0.005205 Calcium + 0.005205 Chloride + 0.000576 CoA + 0.0001 Co2+ + 0.133508 CTP + 0.000709 Copper + 0.09158 L-Cysteine + 0.026166 DATP + 0.027017 DCTP + 0.027017 DGTP + 0.026166 DTTP + 0.000223 FAD + 0.006715 Fe2+ + 0.007808 Iron (Fe3+) + 0.26316 L-Glutamine + 0.26316 L-Glutamate + 0.612638 Glycine + 0.215096 GTP + 48.6015 H2O + 0.094738 L-Histidine + 0.290529 L-Isoleucine + 0.195193 Potassium + 0.450531 L-Leucine + 0.343161 L-Lysine + 0.153686 L-Methionine + 0.008675 Magnesium + 0.000223 5,10-Methylenetetrahydrofolate + 0.000691 Manganese + 0.0001 Menaquinol 8 + 0.001831 NAD+ + 0.000447 NADP+ + 0.185265 L-Phenylalanine + 0.221055 L-Proline + 0.000223 Pyridoxal 5'-phosphate + 0.000223 Riboflavin C17H20N4O6 + 0.215792 L-Serine + 0.004338 Sulfate + 0.000223 5,6,7,8-Tetrahydrofolate + 0.000223 Thiamine diphosphate + 0.253687 L-Threonine + 0.056843 L-Tryptophan + 0.137896 L-Tyrosine + 0.1 Undecaprenyl-diphospho-N-acetylmuramoyl-(N-acetylglucosamine)-L-ala-D-glu-meso-2,6-diaminopimeloyl-D-ala-D-ala + 0.144104 UTP + 0.423162 L-Valine + 0.000341 Zinc → 53.95 ADP + 53.95 H+ + 53.9457 Phosphate + 0.773903 Diphosphate in the cytosol. Biomass reaction, no gene assigned.
- 2-(alpha-Hydroxyethyl)thiamine diphosphate + Pyruvate → (S)-2-Acetolactate + H+ + Thiamine diphosphate in the cytosol. Acetolactate synthase, encoded by k141_22_222 and k141_22_223.
- L-Asparagine + H2O → L-Aspartate + H+ + Ammonia in the cytosol. L-asparaginase, encoded by k141_17_280.
- ATP + Ammonia + UTP → ADP + CTP + H+ + Phosphate in the cytosol. CTP synthase (NH3), encoded by k141_22_730.
- L-Cysteine + H+ + NADPH → L-Alanine + Hydrogen sulfide + NADP+ in the cytosol. Cysteine lyase (nadph), encoded by k141_22_734. MetaNetX MNXR97005.
- 2 5 Diamino 6 hydroxy 4 5 phosphoribosylamino pyrimidine + H2O → 5-Amino-6-(5'-phosphoribosylamino)uracil + Ammonia in the cytosol. Diaminohydroxyphosphoribosylaminopyrimidine deaminase, encoded by k141_22_418.
- N2-Formyl-N1-(5-phospho-D-ribosyl)glycinamide + 2 H+ + 5,6,7,8-Tetrahydrofolate → N1-(5-Phospho-D-ribosyl)glycinamide + H2O + 5,10-Methenyltetrahydrofolate in the cytosol. FGFT, encoded by k141_22_530.
- Flavodoxin (oxidized) - obsolete + H+ + NADPH → Flavodoxin (reduced) - obsolete + NADP+ in the cytosol. Flavodoxin reductase (NADPH) (EC 1.19.1.1), no gene assigned. KEGG R11485; MetaNetX MNXR99598.
- ATP + L-Glutamate + Ammonia → ADP + L-Glutamine + Phosphate in the cytosol. Glutamine synthetase, encoded by k141_13_170.
- ATP + L-Glutamate + TRNA (Glu) → AMP + L-Glutamyl-tRNA(Glu) + Diphosphate in the cytosol. Glutamyl tRNA synthetase, encoded by k141_22_178.
- Glycine + H2O + O2 → Glyoxylate + Hydrogen peroxide + H+ + Ammonia in the cytosol. Glycine oxidase, encoded by k141_22_94.
- H+ + Bicarbonate ⇌ Carbonic acid in the cytosol. Carboxylic acid dissociation, spontaneous (no gene). MetaNetX MNXR138494.
- L-Histidinol + NAD+ → 2 H+ + L-Histidinal + NADH in the cytosol. Histidinol dehydrogenase, encoded by k141_17_208.
- H2O + L-Histidinal + NAD+ → H+ + L-Histidine + NADH in the cytosol. Histidinal dehydrogenase, encoded by k141_17_208.
- 2-C-methyl-D-erythritol 2,4-cyclodiphosphate + 2 Reduced ferredoxin + H+ → 2 Oxidized ferredoxin + 1-hydroxy-2-methyl-2-(E)-butenyl 4-diphosphate + H2O in the cytosol. 2C-methyl-D-erythritol 2,4 cyclodiphosphate dehydratase (FRDX), encoded by k141_17_263.
- O Acetyl L homoserine + L-Cysteine ⇌ Acetate + L-Cystathionine + H+ in the cytosol. Metb1 (rev), encoded by k141_22_510.
- 6 Reduced ferredoxin + 7 H+ + Nitrite → 6 Oxidized ferredoxin + 2 H2O + Ammonia in the cytosol. Ferredoxin-Nitrite Reductase, no gene assigned.
- H2O + Phosphonate → Hydrogen + Phosphate in the periplasm. Phosphonate hydrogenase (periplasm), encoded by k141_6_30. Rhea 29451, 29452; MetaNetX MNXR103149.
- Farnesyl diphosphate + 4 Isopentenyl diphosphate → All-trans-Heptaprenyl diphosphate + 4 Diphosphate in the cytosol. Prenyl transferase, encoded by k141_17_85.
- L-Threonine → 2-Oxobutanoate + H+ + Ammonia in the cytosol. L-threonine deaminase, encoded by k141_20_53.
- C'-(3-Indolyl)-glycerol 3-phosphate → Glyceraldehyde 3-phosphate + Indole in the cytosol. Tryptophan synthase, encoded by k141_22_813 and k141_22_814.
- Indole + L-Serine ⇌ H2O + L-Tryptophan in the cytosol. Tryptophan synthase, encoded by k141_22_813 and k141_22_814.
- Indolepyruvate + L-Phenylalanine ⇌ Phenylpyruvate + L-Tryptophan in the cytosol. Aromatic amino acid aminotransferase phenylalanine, encoded by k141_22_247.
- 4-Methyl-2-oxopentanoate + L-Phenylalanine ⇌ L-Leucine + Phenylpyruvate in the cytosol. Aromatic amino acid aminotransferase phenylalanine, encoded by k141_22_247.
- 4-Methyl-2-oxopentanoate + L-Tryptophan ⇌ Indolepyruvate + L-Leucine in the cytosol. Aromatic amino acid aminotransferase tryptophan, encoded by k141_22_247.
- (S)-3-Methyl-2-oxopentanoate + L-Tryptophan ⇌ L-Isoleucine + Indolepyruvate in the cytosol. Aromatic amino acid aminotransferase tryptophan, encoded by k141_22_247.
- (S)-3-Methyl-2-oxopentanoate + L-Phenylalanine ⇌ L-Isoleucine + Phenylpyruvate in the cytosol. Aromatic amino acid aminotransferase phenylalanine, encoded by k141_22_247.
- (S)-3-Methyl-2-oxopentanoate + L-Tyrosine ⇌ 3-(4-Hydroxyphenyl)pyruvate + L-Isoleucine in the cytosol. Aromatic amino acid aminotransferase tyrosine, encoded by k141_22_247.
- 4-Methyl-2-oxopentanoate + L-Tyrosine ⇌ 3-(4-Hydroxyphenyl)pyruvate + L-Leucine in the cytosol. Aromatic amino acid aminotransferase tyrosine, encoded by k141_22_247.
- Phenylpyruvate + L-Tyrosine ⇌ 3-(4-Hydroxyphenyl)pyruvate + L-Phenylalanine in the cytosol. Aromatic amino acid aminotransferase tyrosine, encoded by k141_22_247.
- Indolepyruvate + L-Tyrosine ⇌ 3-(4-Hydroxyphenyl)pyruvate + L-Tryptophan in the cytosol. Aromatic amino acid aminotransferase tyrosine, encoded by k141_22_247.
- O2 + L-Phenylalanine → CO2 + H2O + 2 Phenylacetamide in the cytosol. L-phenylalanine oxidoreductase (decarboxylating), no gene assigned.
- H2O + 2 Phenylacetamide → H+ + Ammonia + Phenylacetic acid in the cytosol. Amidase, encoded by k141_21_43.

Genes: k141_22_316, k141_22_222, k141_22_223, k141_22_520, k141_22_519, k141_21_43, k141_22_46, k141_22_812, k141_17_280, k141_22_730, k141_22_734, k141_22_418, k141_22_530, k141_13_170, k141_22_178, k141_22_94, k141_17_208, k141_17_263, k141_22_510, k141_6_30, k141_17_85, k141_20_53, k141_22_813, k141_22_814, k141_22_247